Glutathione metabolism in Escherichia coli 88 1042
Subsystem of AGORA2 Escherichia coli 88 1042, a genome-scale metabolic model of Escherichia coli 88 1042, version 2.01. It holds 12 reactions and 24 genes.

- L-cysteinylglycine + H2O -> L-cysteine + Glycine in the cytosol. Alanyl Aminopeptidase (Cys-Gly) (EC 3.4.11.1, 3.4.11.2, 3.4.11.23, 3.4.13.-, 3.4.13.18), encoded by (WP_001018194.1 or EC881042_RS23255) or EC881042_RS00390 or EC881042_RS09750 or EC881042_RS19070 or EC881042_RS22720 or (EC881042_RS28000 or EC881042_RS27995) or (EC881042_RS08875 or WP_000133587.1) or (EC881042_RS27995 or EC881042_RS24440 or EC881042_RS28000).
- ATP + L-cysteine + L-glutamate -> ADP + gamma-L-Glutamyl-L-cysteine + H+ + phosphate in the cytosol. Gamma-Glutamylcysteine Synthetase (EC 6.3.2.2), encoded by WP_000611787.1 or EC881042_RS08215.
- ATP + gamma-L-Glutamyl-L-cysteine + Glycine -> ADP + Reduced glutathione + H+ + phosphate in the cytosol. Glutathione Synthetase (EC 6.3.2.3), encoded by WP_000593272.1 or EC881042_RS06875.
- 15(S)-HPETE(1-) + 2 Reduced glutathione <-> Oxidized glutathione + H2O + (15S)-15-Hydroxy-5,8,11-cis-13-trans-eicosatetraenoate in the cytosol. Glutathione: 15-HPETE oxidoreductase, encoded by WP_001154193.1 or EC881042_RS13410.
- 2 Reduced glutathione + NADP+ <-> Oxidized glutathione + H+ + NADPH in the cytosol. glutathione disulfide reductase (EC 1.8.1.7), encoded by EC881042_RS04215.
- 2 Reduced glutathione + Hydrogen peroxide -> Oxidized glutathione + 2 H2O in the cytosol. Glutathione Peroxidase (EC 1.11.1.9), encoded by (WP_001154193.1 or EC881042_RS13410) or (EC881042_RS13410 or WP_001154193.1).
- (gamma-Glutamylcysteine)n-glycine + Reduced glutathione <-> [Glu(-Cys)]n+1-Gly + Glycine in the cytosol. Glutathione:poly(4-glutamyl-cysteinyl)glycine 4-glutamylcysteinyltransferase, encoded by WP_000595064.1.
- 5-oxoprolinate + ATP + 2 H2O -> ADP + L-glutamate + H+ + phosphate in the cytosol. 5-Oxoproline Amidohydrolase (ATP-Hydrolysing) (Ir) (EC 3.5.2.9), encoded by WP_000105566.1 or EC881042_RS06920.
- L-3-Cyanoalanine + L-glutamate + H+ <-> gamma-Glutamyl-beta-cyanoalanine + H2O in the cytosol. (5-Glutamyl)-peptide:amino-acid 5-glutamyltransferase (EC 2.3.2.2), encoded by EC881042_RS04610.
- L-3-Cyanoalanine + L-glutamate + 2 H+ -> gamma-Glutamyl-3-aminopropiononitrile + CO2 + H2O in the cytosol. (5-Glutamyl)-peptide:amino-acid 5-glutamyltransferase (EC 2.3.2.2), encoded by EC881042_RS04610.
- L-cysteinylglycine + L-glutamate -> Reduced glutathione + H2O in the cytosol. Gamma-glutamyltransferase (EC 2.3.2.2), encoded by EC881042_RS04610.
- N1,N8-Bis(glutathionyl)spermidine + Hydroperoxide <-> H2O + ROH + Trypanothione disulfide in the cytosol. trypanothione:hydroperoxide oxidoreductase, encoded by WP_001068682.1 or WP_000152320.1.